Pyrimidine metabolism in an organism or community that the file does not name
Subsystem of GCF_002221705.2 (pascalaldo/bigg_models_data), a genome-scale metabolic model of an organism or community that the file does not name. It holds 19 reactions and 8 genes.
The model file names no subsystems; reactions are grouped by the subsystem or pathway that their identifiers have in BiGG, VMH, KEGG or MetaCyc, so a group may be only a fragment of its pathway.

- DATP + Uridine -> DADP + H+ + UMP in the cytosol. DATP:uridine 5'-phosphotransferase (EC 2.7.1.48), encoded by CLOINNGCF_002221705_08495. KEGG R01549; MetaNetX MNXR97177.
- DCMP + H2O + H+ -> DUMP + Ammonium in the cytosol. DCMP deaminase (EC 3.5.4.12), encoded by CLOINNGCF_002221705_06360 or CLOINNGCF_002221705_10435. Rhea 22924, 22925; KEGG R01663; MetaNetX MNXR97185.
- DGTP + Uridine -> DGDP + H+ + UMP in the cytosol. DGTP:uridine 5'-phosphotransferase (EC 2.7.1.48), encoded by CLOINNGCF_002221705_08495. KEGG R01880; MetaNetX MNXR97351.
- DTTP + Uridine -> DTDP + H+ + UMP in the cytosol. DTTP:uridine 5'-phosphotransferase (EC 2.7.1.48), encoded by CLOINNGCF_002221705_08495. KEGG R02097; MetaNetX MNXR97811.
- Cytosine + Alpha-D-Ribose 1-phosphate <-> Cytidine + Phosphate in the cytosol. Pyrimidine-nucleoside phosphorylase (cytosine) (EC 2.4.2.2), encoded by CLOINNGCF_002221705_05350. KEGG R02296; MetaNetX MNXR103376.
- Cytidine + DATP -> CMP + DADP + H+ in the cytosol. DATP:cytidine 5'-phosphotransferase (EC 2.7.1.48), encoded by CLOINNGCF_002221705_08495. KEGG R01548; MetaNetX MNXR97172.
- Cytidine + DCTP -> CMP + DCDP + H+ in the cytosol. DCTP:cytidine 5'-phosphotransferase (EC 2.7.1.48), encoded by CLOINNGCF_002221705_08495. KEGG R02371; MetaNetX MNXR97200.
- Cytidine + DGTP -> CMP + DGDP + H+ in the cytosol. DGTP:cytidine 5'-phosphotransferase (EC 2.7.1.48), encoded by CLOINNGCF_002221705_08495. KEGG R02091; MetaNetX MNXR97326.
- Cytidine + DTTP -> CMP + DTDP + H+ in the cytosol. DTTP:cytidine 5'-phosphotransferase (EC 2.7.1.48), encoded by CLOINNGCF_002221705_08495. KEGG R02096; MetaNetX MNXR97808.
- Cytidine + DUTP <-> CMP + DUDP + H+ in the cytosol. DUTP:cytidine 5'-phosphotransferase (EC 2.7.1.48), encoded by CLOINNGCF_002221705_08495. KEGG R02372; MetaNetX MNXR97821.
- Cytidine + ITP -> CMP + H+ + IDP in the cytosol. ITP:cytidine 5'-phosphotransferase (EC 2.7.1.48), encoded by CLOINNGCF_002221705_02935 or CLOINNGCF_002221705_08495. KEGG R00962; MetaNetX MNXR100885.
- H+ + IDP + Phosphoenolpyruvate -> ITP + Pyruvate in the cytosol. Pyruvate kinase(5) (EC 2.7.1.40), encoded by CLOINNGCF_002221705_05255 or CLOINNGCF_002221705_07445. KEGG R00724; MetaNetX MNXR103374.
- ITP + Uridine -> H+ + IDP + UMP in the cytosol. Uridine kinase (ITP:Uridine) (EC 2.7.1.48), encoded by CLOINNGCF_002221705_02935 or CLOINNGCF_002221705_08495. KEGG R00970; MetaNetX MNXR105164.
- Cytidine + UTP -> CMP + H+ + UDP in the cytosol. UTP:cytidine 5'-phosphotransferase (EC 2.7.1.48), encoded by CLOINNGCF_002221705_08495. KEGG R00516; MetaNetX MNXR105173.
- CTP + Reduced FMN -> DCTP + FMN C17H19N4O9P + H2O in the cytosol. RNTR3_2, encoded by CLOINNGCF_002221705_15885.
- DCTP + Uridine -> DCDP + H+ + UMP in the cytosol. DCTP:uridine 5'-phosphotransferase (EC 2.7.1.48), encoded by CLOINNGCF_002221705_08495. KEGG R02327; MetaNetX MNXR97206.
- Reduced FMN + UTP -> DUTP + FMN C17H19N4O9P + H2O in the cytosol. RNTR4_2, encoded by CLOINNGCF_002221705_15885.
- DUTP + Uridine -> DUDP + H+ + UMP in the cytosol. DUTP:uridine 5'-phosphotransferase (EC 2.7.1.48), encoded by CLOINNGCF_002221705_08495. KEGG R02332; MetaNetX MNXR97823.
- Uridine + UTP -> H+ + UDP + UMP in the cytosol. UTP:uridine 5'-phosphotransferase (EC 2.7.1.48), encoded by CLOINNGCF_002221705_08495. KEGG R00967; MetaNetX MNXR105177.

Genes: CLOINNGCF_002221705_08495, CLOINNGCF_002221705_06360, CLOINNGCF_002221705_10435, CLOINNGCF_002221705_02935, CLOINNGCF_002221705_05255, CLOINNGCF_002221705_07445, CLOINNGCF_002221705_05350, CLOINNGCF_002221705_15885